A KEGG organism pathway
Organism: Lysobacter helvus (Prokaryotes > Bacteria > other Gammaproteobacteria > Lysobacter)
Projected from a reference pathway through KEGG orthologs, so not all of it need apply to this organism.

Reaction sequence 1
1. ADP => dADP. dADP + Thioredoxin disulfide + H2O <=> Thioredoxin + ADP (R02017, EC 1.17.4.1). Catalysed by ribonucleoside-diphosphate reductase alpha chain: nrdJa (LYSHEL_09960), LYSHEL_13860; ribonucleoside-diphosphate reductase beta chain: nrdB (LYSHEL_13870).
2. dADP <=> dATP. ATP + dADP <=> ADP + dATP (R01137, EC 2.7.4.6). Catalysed by nucleoside-diphosphate kinase: ndk (LYSHEL_28110).
3. New starting compound: GDP => dGDP. dGDP + Thioredoxin disulfide + H2O <=> GDP + Thioredoxin (R02019, EC 1.17.4.1). Catalysed by ribonucleoside-diphosphate reductase alpha chain: nrdJa, LYSHEL_13860; ribonucleoside-diphosphate reductase beta chain: nrdB.
4. dGDP <=> dGTP. ATP + dGDP <=> ADP + dGTP (R01857, EC 2.7.4.6). Catalysed by nucleoside-diphosphate kinase: ndk.
5. New starting compound: CDP => dCDP. dCDP + Thioredoxin disulfide + H2O <=> Thioredoxin + CDP (R02024, EC 1.17.4.1). Catalysed by ribonucleoside-diphosphate reductase alpha chain: nrdJa, LYSHEL_13860; ribonucleoside-diphosphate reductase beta chain: nrdB.
6. dCDP <=> dCTP. ATP + dCDP <=> ADP + dCTP (R02326, EC 2.7.4.6). Catalysed by nucleoside-diphosphate kinase: ndk.
7. New starting compound: UDP <=> dUDP. dUDP + Thioredoxin disulfide + H2O <=> Thioredoxin + UDP (R02018, EC 1.17.4.1). Catalysed by ribonucleoside-diphosphate reductase alpha chain: nrdJa, LYSHEL_13860; ribonucleoside-diphosphate reductase beta chain: nrdB.
8. dUDP <=> dUTP. ATP + dUDP <=> ADP + dUTP (R02331, EC 2.7.4.6). Catalysed by nucleoside-diphosphate kinase: ndk.

Reaction sequence 2
1. UDP <=> dUDP. Reaction R02018 (nrdJa, LYSHEL_13860, nrdB), as in step 7 of reaction sequence 1.
2. dUDP <=> dUTP. Reaction R02331 (ndk), as in step 8 of reaction sequence 1.
3. dUTP => dUMP. dUTP + H2O <=> dUMP + Diphosphate (R02100, EC 3.6.1.23). Catalysed by dUTP diphosphatase: dut (LYSHEL_14010).
4. dUMP => dTMP. dUMP + 5,10-Methylenetetrahydrofolate <=> Dihydrofolate + dTMP (R02101, EC 2.1.1.45). Catalysed by thymidylate synthase: thyA (LYSHEL_05870).
5. dTMP => dTDP. ATP + dTMP <=> ADP + dTDP (R02094, EC 2.7.4.9). Catalysed by dTMP kinase: tmk (LYSHEL_02270).
6. dTDP <=> dTTP. ATP + dTDP <=> ADP + dTTP (R02093, EC 2.7.4.6). Catalysed by nucleoside-diphosphate kinase: ndk.

Reaction sequence 3
1. IMP => Xanthosine 5'-phosphate. IMP + NAD+ + H2O <=> Xanthosine 5'-phosphate + NADH + H+ (R01130, EC 1.1.1.205). Catalysed by IMP dehydrogenase: guaB (LYSHEL_28260).
2. Xanthosine 5'-phosphate => GMP. ATP + Xanthosine 5'-phosphate + Ammonia <=> AMP + Diphosphate + GMP (R01230, EC 6.3.5.2). Catalysed by GMP synthase (glutamine-hydrolysing): guaA_1 (LYSHEL_12130), guaA_2 (LYSHEL_28270). Alternatively: ATP + Xanthosine 5'-phosphate + L-Glutamine + H2O <=> AMP + Diphosphate + GMP + L-Glutamate (R01231, EC 6.3.5.2). Catalysed by GMP synthase (glutamine-hydrolysing): guaA_1, guaA_2.
3. GMP <=> GDP. ATP + GMP <=> ADP + GDP (R00332, EC 2.7.4.8). Catalysed by guanylate kinase: gmk (LYSHEL_17220).
4. GDP <=> GTP. ATP + GDP <=> ADP + GTP (R00330, EC 2.7.4.6). Catalysed by nucleoside-diphosphate kinase: ndk.

Reaction sequence 4
1. UMP <=> UDP. ATP + UMP <=> ADP + UDP (R00158, EC 2.7.4.22). Catalysed by uridylate kinase: pyrH (LYSHEL_21340).
2. UDP <=> UTP. ATP + UDP <=> ADP + UTP (R00156, EC 2.7.4.6). Catalysed by nucleoside-diphosphate kinase: ndk.
3. UTP => CTP. ATP + UTP + Ammonia <=> ADP + Orthophosphate + CTP (R00571, EC 6.3.4.2). Catalysed by CTP synthase: pyrG (LYSHEL_03770). Alternatively: ATP + UTP + L-Glutamine + H2O <=> ADP + Orthophosphate + CTP + L-Glutamate (R00573, EC 6.3.4.2). Catalysed by CTP synthase: pyrG.
4. CTP <=> CDP. ATP + CDP <=> ADP + CTP (R00570, EC 2.7.4.6). Catalysed by nucleoside-diphosphate kinase: ndk.

Reaction sequence 5
1. IMP => N6-(1,2-Dicarboxyethyl)-AMP. GTP + IMP + L-Aspartate <=> GDP + Orthophosphate + N6-(1,2-Dicarboxyethyl)-AMP (R01135, EC 6.3.4.4). Catalysed by adenylosuccinate synthase: purA (LYSHEL_03500).
2. N6-(1,2-Dicarboxyethyl)-AMP => AMP. N6-(1,2-Dicarboxyethyl)-AMP <=> Fumarate + AMP (R01083, EC 4.3.2.2). Catalysed by adenylosuccinate lyase: purB (LYSHEL_30360).
3. AMP <=> ADP. ATP + AMP <=> 2 ADP (R00127, EC 2.7.4.3). Catalysed by adenylate kinase: adk (LYSHEL_16920).
4. ADP <=> ATP. ATP + NDP <=> ADP + Nucleoside triphosphate (R00331, EC 2.7.4.6). Catalysed by nucleoside-diphosphate kinase: ndk.

Reaction sequence 6 (genes listed for only part of it)
1. AMP => IMP. Reaction R00181. No gene is listed for this step.
2. IMP => Inosine. IMP + H2O <=> Inosine + Orthophosphate (R01126, EC 3.1.3.5). Catalysed by 5'-nucleotidase: LYSHEL_30170; 5'/3'-nucleotidase: surE (LYSHEL_03690).
3. From the substrate of step 1: AMP => Adenosine. AMP + H2O <=> Adenosine + Orthophosphate (R00183, EC 3.1.3.5). Catalysed by 5'-nucleotidase: LYSHEL_30170; 5'/3'-nucleotidase: surE.
4. Adenosine => Inosine. Adenosine + H2O <=> Inosine + Ammonia (R01560, EC 3.5.4.4). Catalysed by purine-nucleoside/S-methyl-5'-thioadenosine phosphorylase / adenosine deaminase: LYSHEL_07550.
5. Inosine <=> Hypoxanthine. Inosine + Orthophosphate <=> Hypoxanthine + alpha-D-Ribose 1-phosphate (R01863, EC 2.4.2.1). Catalysed by purine-nucleoside/S-methyl-5'-thioadenosine phosphorylase / adenosine deaminase: LYSHEL_07550.
6. Hypoxanthine => Xanthine. Reaction R01768 or R01769. No gene is listed for this step.
7. Xanthine => Urate. Reaction R02103 or R02107. No gene is listed for this step.

Reaction sequence 7 (genes listed for only part of it)
1. GMP => Guanosine. GMP + H2O <=> Guanosine + Orthophosphate (R01227, EC 3.1.3.5). Catalysed by 5'-nucleotidase: LYSHEL_30170; 5'/3'-nucleotidase: surE.
2. Guanosine <=> Guanine. Guanosine + Orthophosphate <=> Guanine + alpha-D-Ribose 1-phosphate (R02147, EC 2.4.2.1). Catalysed by purine-nucleoside/S-methyl-5'-thioadenosine phosphorylase / adenosine deaminase: LYSHEL_07550.
3. Guanine => Xanthine. Reaction R01676. No gene is listed for this step.
4. Xanthine => Urate. Reaction R02103 or R02107. No gene is listed for this step.

Further reactions
AMP => Adenine. AMP + H2O <=> Adenine + D-Ribose 5-phosphate (R00182, EC 3.2.2.4). Catalysed by AMP nucleosidase: LYSHEL_14630; pyrimidine/purine-5'-nucleotide nucleosidase: LYSHEL_20030.
Hypoxanthine => IMP. IMP + Diphosphate <=> Hypoxanthine + 5-Phospho-alpha-D-ribose 1-diphosphate (R01132, EC 2.4.2.8). Catalysed by hypoxanthine phosphoribosyltransferase: hpt (LYSHEL_02100).
dGMP => Deoxyguanosine. dGMP + H2O <=> Deoxyguanosine + Orthophosphate (R01968, EC 3.1.3.5). Catalysed by 5'-nucleotidase: LYSHEL_30170; 5'/3'-nucleotidase: surE.
Guanine => GMP. GMP + Diphosphate <=> Guanine + 5-Phospho-alpha-D-ribose 1-diphosphate (R01229, EC 2.4.2.8). Catalysed by hypoxanthine phosphoribosyltransferase: hpt.
dGMP <=> dGDP. ATP + dGMP <=> ADP + dGDP (R02090, EC 2.7.4.8). Catalysed by guanylate kinase: gmk.
CMP => Cytosine. CMP + H2O <=> Cytosine + D-Ribose 5-phosphate (R00510, EC 3.2.2.10). Catalysed by pyrimidine/purine-5'-nucleotide nucleosidase: LYSHEL_20030.
UMP => Uridine. UMP + H2O <=> Uridine + Orthophosphate (R00963, EC 3.1.3.5). Catalysed by 5'-nucleotidase: LYSHEL_30170; 5'/3'-nucleotidase: surE.
UMP => Uracil. UMP + H2O <=> Uracil + D-Ribose 5-phosphate (R12955, EC 3.2.2.10). Catalysed by pyrimidine/purine-5'-nucleotide nucleosidase: LYSHEL_20030.
CMP => Cytidine. CMP + H2O <=> Cytidine + Orthophosphate (R00511, EC 3.1.3.5). Catalysed by 5'-nucleotidase: LYSHEL_30170; 5'/3'-nucleotidase: surE.
CMP <=> CDP. ATP + CMP <=> ADP + CDP (R00512, EC 2.7.4.25). Catalysed by CMP/dCMP kinase: cmk (LYSHEL_27980).
dUMP => dUDP. ATP + dUMP <=> ADP + dUDP (R02098, EC 2.7.4.9). Catalysed by dTMP kinase: tmk.
dUMP => Deoxyuridine. dUMP + H2O <=> Deoxyuridine + Orthophosphate (R02102, EC 3.1.3.5). Catalysed by 5'-nucleotidase: LYSHEL_30170; 5'/3'-nucleotidase: surE.
Deoxyuridine => dUMP. ATP + Deoxyuridine <=> ADP + dUMP (R02099, EC 2.7.1.21). Catalysed by thymidine kinase: tdk (LYSHEL_11940).
dCMP => Deoxycytidine. dCMP + H2O <=> Deoxycytidine + Orthophosphate (R01664, EC 3.1.3.5). Catalysed by 5'-nucleotidase: LYSHEL_30170; 5'/3'-nucleotidase: surE.
dCMP <=> dCDP. ATP + dCMP <=> ADP + dCDP (R01665, EC 2.7.4.25). Catalysed by CMP/dCMP kinase: cmk.
dCTP => dUTP. dCTP + H2O <=> dUTP + Ammonia (R02325, EC 3.5.4.13). Catalysed by dCTP deaminase: dcd (LYSHEL_24030).
dTMP => Thymidine. dTMP + H2O <=> Thymidine + Orthophosphate (R01569, EC 3.1.3.5). Catalysed by 5'-nucleotidase: LYSHEL_30170; 5'/3'-nucleotidase: surE.
Thymidine => dTMP. ATP + Thymidine <=> ADP + dTMP (R01567, EC 2.7.1.21). Catalysed by thymidine kinase: tdk.
dTMP => Thymine. dTMP + H2O <=> Thymine + 2-Deoxy-D-ribose 1-phosphate (R12956, EC 3.2.2.10). Catalysed by pyrimidine/purine-5'-nucleotide nucleosidase: LYSHEL_20030.
dTTP => dTMP. dTTP + H2O <=> dTMP + Diphosphate (R11323, EC 3.6.1.9, 3.6.1.-). Catalysed by nucleoside triphosphate diphosphatase: mazG (LYSHEL_17580); nucleoside triphosphate pyrophosphatase: LYSHEL_21020.
Adenosine <=> AMP. ATP + Adenosine <=> ADP + AMP (R00185, EC 2.7.1.20). Catalysed by adenosine kinase: LYSHEL_10320.
Adenosine <=> Adenine. Adenosine + Orthophosphate <=> Adenine + alpha-D-Ribose 1-phosphate (R01561, EC 2.4.2.1). Catalysed by purine-nucleoside/S-methyl-5'-thioadenosine phosphorylase / adenosine deaminase: LYSHEL_07550.
Xanthine => Xanthosine 5'-phosphate. Xanthosine 5'-phosphate + Diphosphate <=> Xanthine + 5-Phospho-alpha-D-ribose 1-diphosphate (R02142, EC 2.4.2.8). Catalysed by hypoxanthine phosphoribosyltransferase: hpt.
Xanthosine 5'-phosphate => Xanthosine. Xanthosine 5'-phosphate + H2O <=> Xanthosine + Orthophosphate (R02719, EC 3.1.3.5). Catalysed by 5'-nucleotidase: LYSHEL_30170; 5'/3'-nucleotidase: surE.
ATP => AMP. ATP + H2O <=> AMP + Diphosphate (R00087, EC 3.6.1.9). Catalysed by nucleoside triphosphate diphosphatase: mazG.
GTP => GMP. GTP + H2O <=> GMP + Diphosphate (R00426, EC 3.6.1.9). Catalysed by nucleoside triphosphate diphosphatase: mazG.
UTP => UMP. UTP + H2O <=> UMP + Diphosphate (R00662, EC 3.6.1.9, 3.6.1.-). Catalysed by nucleoside triphosphate diphosphatase: mazG; nucleoside triphosphate pyrophosphatase: LYSHEL_21020; UTP pyrophosphatase: LYSHEL_26190.
CTP => CMP. CTP + H2O <=> CMP + Diphosphate (R00515, EC 3.6.1.9, 3.6.1.-). Catalysed by nucleoside triphosphate diphosphatase: mazG; nucleoside triphosphate pyrophosphatase: LYSHEL_21020.
XTP => Xanthosine 5'-phosphate. XTP + H2O <=> Xanthosine 5'-phosphate + Diphosphate (R02720, EC 3.6.1.66). Catalysed by XTP/dITP diphosphohydrolase: LYSHEL_17190.
dIDP <=> dITP. ATP + dIDP <=> ADP + dITP (R03530, EC 2.7.4.6). Catalysed by nucleoside-diphosphate kinase: ndk.
dITP => 2'-Deoxyinosine 5'-phosphate. dITP + H2O <=> 2'-Deoxyinosine 5'-phosphate + Diphosphate (R03531, EC 3.6.1.66). Catalysed by XTP/dITP diphosphohydrolase: LYSHEL_17190.
2'-Deoxyinosine 5'-phosphate => Deoxyinosine. 2'-Deoxyinosine 5'-phosphate + H2O <=> Deoxyinosine + Orthophosphate (R12958, EC 3.1.3.5). Catalysed by 5'-nucleotidase: LYSHEL_30170; 5'/3'-nucleotidase: surE.
IDP <=> ITP. ATP + IDP <=> ADP + ITP (R00722, EC 2.7.4.6). Catalysed by nucleoside-diphosphate kinase: ndk.
dAMP <=> dADP. ATP + dAMP <=> ADP + dADP (R01547, EC 2.7.4.3). Catalysed by adenylate kinase: adk.
dAMP => Deoxyadenosine. dAMP + H2O <=> Deoxyadenosine + Orthophosphate (R02088, EC 3.1.3.5). Catalysed by 5'-nucleotidase: LYSHEL_30170; 5'/3'-nucleotidase: surE.

This pathway is Nucleotide metabolism - Lysobacter helvus.
KEGG pathway lhx01232
Class: Pathway map

Modules complete in this genome
Adenine ribonucleotide biosynthesis, IMP => ADP,ATP (M00049)
Guanine ribonucleotide biosynthesis, IMP => GDP,GTP (M00050)
Pyrimidine ribonucleotide biosynthesis, UMP => UDP/UTP,CDP/CTP (M00052)
Deoxyribonucleotide biosynthesis, ADP/GDP/CDP/UDP => dATP/dGTP/dCTP/dUTP (M00053)
Pyrimidine deoxyribonucleotide biosynthesis, UDP => dTTP (M00938)
